# Cardiolipin Biosynthesis CL(a-13:0/18:2(9Z,11Z)/a-15:0/i-19:0) (SMP0043371, PW044275)

Organism: Homo sapiens
Category: Disease

## Summary
Cardiolipin (CL) is an important component of the inner mitochondrial membrane where it constitutes about 20% of the total lipid composition. It is essential for the optimal function of numerous enzymes that are involved in mitochondrial energy metabolism. (Wikipedia) Cardiolipin biosynthesis occurs mainly in the mitochondria, but there also exists an alternative synthesis route for CDP-diacylglycerol that takes place in the endoplasmic reticulum. This second route may supplement this pathway. All membrane-localized enzymes are coloured dark green in the image. First, dihydroxyacetone phosphate (or glycerone phosphate) from glycolysis is used by the cytosolic enzyme glycerol-3-phosphate dehydrogenase [NAD(+)] to synthesize sn-glycerol 3-phosphate. Second, the mitochondrial outer membrane enzyme glycerol-3-phosphate acyltransferase esterifies an acyl-group to the sn-1 position of sn-glycerol 3-phosphate to form 1-acyl-sn-glycerol 3-phosphate (lysophosphatidic acid or LPA). Third, the enzyme 1-acyl-sn-glycerol-3-phosphate acyltransferase converts LPA into phosphatidic acid (PA or 1,2-diacyl-sn-glycerol 3-phosphate) by esterifying an acyl-group to the sn-2 position of the glycerol backbone. PA is then transferred to the inner mitochondrial membrane to continue cardiolipin synthesis. Fourth, magnesium-dependent phosphatidate cytidylyltransferase catalyzes the conversion of PA into CDP-diacylglycerol. Fifth, CDP-diacylglycerol--glycerol-3-phosphate 3-phosphatidyltransferase synthesizes phosphatidylglycerophosphate (PGP). Sixth, phosphatidylglycerophosphatase and protein-tyrosine phosphatase dephosphorylates PGP to form phosphatidylglycerol (PG). Last, cardiolipin synthase catalyzes the synthesis of cardiolipin by transferring a phosphatidyl group from a second CDP-diacylglycerol to PG. It requires a divalent metal cation cofactor. Newly synthesized cardiolipins undergo remodeling, a process carried out by the enzyme tafazzin. A mutated tafazzin gene disrupts this post-synthetic remodeling and causes Barth syndrome (BTHS), an X-linked human disease (PMID: 16973164). BTHS patients seem to lack acyl specificity and consequently, many potential cardiolipin species can exist (PMID: 16226238).

## Proteins
Phosphatidate cytidylyltransferase 2 (CDS2, O95674); Cardiolipin synthase (CRLS1, Q9UJA2); CDP-diacylglycerol--glycerol-3-phosphate 3-phosphatidyltransferase, mitochondrial (PGS1, Q32NB8); Glycerol-3-phosphate acyltransferase 1, mitochondrial (GPAM, Q9HCL2); Glycerol-3-phosphate dehydrogenase [NAD(+)], cytoplasmic (GPD1, P21695); Phosphatidylglycerophosphatase and protein-tyrosine phosphatase 1 (PTPMT1, Q8WUK0); 1-acyl-sn-glycerol-3-phosphate acyltransferase epsilon (AGPAT5, Q9NUQ2)

## Metabolites
(9Z,11Z)-Octadecadienoyl-CoA; Anteisotridecanoyl-CoA; CDP-DG(a-13:0/18:2(9Z,11Z)); CDP-DG(a-15:0/i-19:0); CL(a-13:0/18:2(9Z,11Z)/a-15:0/i-19:0); Coenzyme A; Cytidine monophosphate; Cytidine triphosphate; Dihydroxyacetone phosphate; Glycerol 3-phosphate; Hydrogen Ion; LPA(a-13:0/0:0); NAD; NADH; PA(a-13:0/18:2(9Z,11Z)); PG(a-13:0/18:2(9Z,11Z)); PGP(a-13:0/18:2(9Z,11Z)); Phosphate; Pyrophosphate; Water

## Reactions and transport
1. NADH + Dihydroxyacetone phosphate + Hydrogen Ion => NAD + Glycerol 3-phosphate; enzyme: Glycerol-3-phosphate dehydrogenase [NAD(+)], cytoplasmic (GPD1)
2. Anteisotridecanoyl-CoA + Glycerol 3-phosphate => Coenzyme A + LPA(a-13:0/0:0); enzyme: Glycerol-3-phosphate acyltransferase 1, mitochondrial (GPAM)
3. LPA(a-13:0/0:0) + (9Z,11Z)-Octadecadienoyl-CoA => Coenzyme A + PA(a-13:0/18:2(9Z,11Z)); enzyme: 1-acyl-sn-glycerol-3-phosphate acyltransferase epsilon (AGPAT5)
4. Cytidine triphosphate + PA(a-13:0/18:2(9Z,11Z)) => CDP-DG(a-13:0/18:2(9Z,11Z)) + Pyrophosphate; enzyme: Phosphatidate cytidylyltransferase 2 (CDS2); EC 2.7.7.41
5. CDP-DG(a-13:0/18:2(9Z,11Z)) + Glycerol 3-phosphate => Cytidine monophosphate + PGP(a-13:0/18:2(9Z,11Z)); enzyme: CDP-diacylglycerol--glycerol-3-phosphate 3-phosphatidyltransferase, mitochondrial (PGS1); EC 2.7.8.5
6. Water + PGP(a-13:0/18:2(9Z,11Z)) => PG(a-13:0/18:2(9Z,11Z)) + Phosphate; enzyme: Phosphatidylglycerophosphatase and protein-tyrosine phosphatase 1 (PTPMT1)
7. PG(a-13:0/18:2(9Z,11Z)) + CDP-DG(a-15:0/i-19:0) => Cytidine monophosphate + CL(a-13:0/18:2(9Z,11Z)/a-15:0/i-19:0); enzyme: Cardiolipin synthase (CRLS1)

## Linked pathways
Glycolysis via Dihydroxyacetone phosphate

## References
PMID 16678169, PMID 21173190, PMID 22409430, PMID 18238778, PMID 16460752, PMID 24549054, PMID 7772607, PMID 14702039, PMID 17974005